Microbial metabolism in diverse environments - Limnohabitans sp. DCL3
KEGG pathway lik01120
Organism: Limnohabitans sp. DCL3 (Prokaryotes > Bacteria > Betaproteobacteria > Limnohabitans)
Genes are placed on KEGG's reference pathway by orthology. The organism may not use every step.
Only part of this genome's gene assignments is listed here.
Class: Pathway map

[Reactions]
  Acetyl-CoA <=> Malonyl-CoA. ATP + Acetyl-CoA + HCO3- <=> ADP + Orthophosphate + Malonyl-CoA (R00742, EC 6.4.1.2). Catalysed by acetyl-CoA carboxylase, biotin carboxylase subunit: accC (ACHEXK_01715); acetyl-CoA carboxylase carboxyl transferase subunit beta: accD (ACHEXK_03400).
  (R)-Methylmalonyl-CoA <=> Succinyl-CoA (R00833, EC 5.4.99.2). Catalysed by methylmalonyl-CoA mutase: scpA (ACHEXK_08860).
  Succinate <=> Succinyl-CoA. ATP + Succinate + CoA <=> ADP + Orthophosphate + Succinyl-CoA (R00405, EC 6.2.1.5). Catalysed by succinyl-CoA synthetase alpha subunit: sucD (ACHEXK_15085); succinyl-CoA synthetase beta subunit: sucC (ACHEXK_15090).
  Isocitrate <=> cis-Aconitate. Isocitrate <=> cis-Aconitate + H2O (R01900, EC 4.2.1.3). Catalysed by aconitate hydratase 2 / 2-methylisocitrate dehydratase: acnB (ACHEXK_03500).
  cis-Aconitate <=> Citrate. Citrate <=> cis-Aconitate + H2O (R01325, EC 4.2.1.3). Catalysed by aconitate hydratase 2 / 2-methylisocitrate dehydratase: acnB.
  3-Phospho-D-glyceroyl phosphate <=> D-Glyceraldehyde 3-phosphate. D-Glyceraldehyde 3-phosphate + Orthophosphate + NAD+ <=> 3-Phospho-D-glyceroyl phosphate + NADH + H+ (R01061, EC 1.2.1.12). Catalysed by glyceraldehyde 3-phosphate dehydrogenase (phosphorylating): gap (ACHEXK_11945), gap (ACHEXK_15190).
  3-Oxoadipyl-CoA <=> Succinyl-CoA. Succinyl-CoA + Acetyl-CoA <=> CoA + 3-Oxoadipyl-CoA (R00829, EC 2.3.1.174). Catalysed by 3-oxoadipyl-CoA thiolase: pcaF (ACHEXK_02190).
  Sulfate <=> Adenylyl sulfate. ATP + Sulfate <=> Diphosphate + Adenylyl sulfate (R00529, EC 2.7.7.4). Catalysed by sulfate adenylyltransferase subunit 2: cysD (ACHEXK_08590).
  3-(Methylthio)propanoate <=> 3-(Methylthio)propanoyl-CoA. ATP + 3-(Methylthio)propanoate + CoA <=> AMP + Diphosphate + 3-(Methylthio)propanoyl-CoA (R10820, EC 6.2.1.44). Catalysed by 3-(methylthio)propionyl---CoA ligase: ACHEXK_09155.
  Thiosulfate <=> Sulfate. Thiosulfate + 5 H2O + 8 Ferricytochrome c <=> 2 Sulfate + 8 Ferrocytochrome c + 10 H+ (R10151). Catalysed by sulfur-oxidizing protein SoxZ: soxZ (ACHEXK_11830).
  (Z)-But-2-ene-1,2,3-tricarboxylate <=> (2S,3R)-3-Hydroxybutane-1,2,3-tricarboxylate. (2S,3R)-3-Hydroxybutane-1,2,3-tricarboxylate <=> (Z)-But-2-ene-1,2,3-tricarboxylate + H2O (R04425, EC 4.2.1.99). Catalysed by aconitate hydratase 2 / 2-methylisocitrate dehydratase: acnB.
  Acetaldehyde <=> Acetate. Acetaldehyde + NADP+ + H2O <=> Acetate + NADPH + H+ (R00711, EC 1.2.1.-). Catalysed by aldehyde dehydrogenase: adh (ACHEXK_13685).
  Pyruvate <=> Phosphoenolpyruvate. ATP + Pyruvate <=> ADP + Phosphoenolpyruvate (R00200, EC 2.7.1.40). Catalysed by pyruvate kinase: pyk (ACHEXK_00195).
  Pyruvate <=> Acetyl-CoA. Pyruvate + CoA + NAD+ <=> Acetyl-CoA + CO2 + NADH + H+ (R00209, EC 1.2.1.104). Catalysed by pyruvate dehydrogenase E1 component: aceE (ACHEXK_06850); dihydrolipoyl dehydrogenase: lpdA (ACHEXK_06380), lpdA (ACHEXK_06840).
  2-Oxoglutarate <=> Succinyl-CoA. 2-Oxoglutarate + CoA + NAD+ <=> Succinyl-CoA + CO2 + NADH + H+ (R08549, EC 1.2.1.105). Catalysed by dihydrolipoyl dehydrogenase: lpdA.
  4-Aminobutanoate <=> Succinate semialdehyde. 4-Aminobutanoate + 2-Oxoglutarate <=> Succinate semialdehyde + L-Glutamate (R01648, EC 2.6.1.19). Catalysed by 4-aminobutyrate aminotransferase: gabT (ACHEXK_05530).
  L-Glutamate <=> L-Glutamyl-tRNA(Glu). tRNA(Glu) + L-Glutamate + ATP <=> L-Glutamyl-tRNA(Glu) + Diphosphate + AMP (R05578, EC 6.1.1.17). Catalysed by glutamyl-tRNA synthetase: gltX (ACHEXK_09680).
  L-Glutamyl-tRNA(Glu) <=> (S)-4-Amino-5-oxopentanoate. L-Glutamyl-tRNA(Glu) + NADPH + H+ <=> (S)-4-Amino-5-oxopentanoate + tRNA(Glu) + NADP+ (R04109, EC 1.2.1.70). Catalysed by glutamyl-tRNA reductase: hemA (ACHEXK_11750).
  Isocitrate <=> Glyoxylate. Isocitrate <=> Succinate + Glyoxylate (R00479, EC 4.1.3.1). Catalysed by isocitrate/methylisocitrate lyase: aceA (ACHEXK_07200).
  2-Phospho-D-glycerate <=> 3-Phospho-D-glycerate (R01518, EC 5.4.2.11). Catalysed by 2,3-bisphosphoglycerate-dependent phosphoglycerate mutase: gpmA (ACHEXK_11535).
  Urea <=> HCO3- + Ammonia. Urea + 2 H2O <=> HCO3- + 2 Ammonia (R13420, EC 3.5.1.5). Catalysed by urease subunit alpha: ureC (ACHEXK_10800).
  Acrylamide <=> Acrylonitrile. Acrylamide <=> Acrylonitrile + H2O (R05379, EC 4.2.1.84). Catalysed by nitrile hydratase subunit alpha: nthA (ACHEXK_00130).
  2,3,4,5-Tetrahydrodipicolinate <=> (2S,4S)-4-Hydroxy-2,3,4,5-tetrahydrodipicolinate. 2,3,4,5-Tetrahydrodipicolinate + NAD+ + H2O <=> (2S,4S)-4-Hydroxy-2,3,4,5-tetrahydrodipicolinate + NADH + H+ (R04198, EC 1.17.1.8). Catalysed by 4-hydroxy-tetrahydrodipicolinate reductase: dapB (ACHEXK_00470).
  2,3,4,5-Tetrahydrodipicolinate <=> (2S,4S)-4-Hydroxy-2,3,4,5-tetrahydrodipicolinate. 2,3,4,5-Tetrahydrodipicolinate + NADP+ + H2O <=> (2S,4S)-4-Hydroxy-2,3,4,5-tetrahydrodipicolinate + NADPH + H+ (R04199, EC 1.17.1.8). Catalysed by 4-hydroxy-tetrahydrodipicolinate reductase: dapB.
  2,3,4,5-Tetrahydrodipicolinate <=> N-Succinyl-2-L-amino-6-oxoheptanedioate. Succinyl-CoA + 2,3,4,5-Tetrahydrodipicolinate + H2O <=> CoA + N-Succinyl-2-L-amino-6-oxoheptanedioate (R04365, EC 2.3.1.117). Catalysed by 2,3,4,5-tetrahydropyridine-2,6-dicarboxylate N-succinyltransferase: dapD (ACHEXK_14770).
  Phenylacetonitrile <=> 2-Phenylacetamide. Phenylacetonitrile + H2O <=> 2-Phenylacetamide (R07854, EC 4.2.1.84). Catalysed by nitrile hydratase subunit alpha: nthA.
  Bromoxynil <=> 3,5-Dibromo-4-hydroxybenzamide. Bromoxynil + H2O <=> 3,5-Dibromo-4-hydroxybenzamide (R07780, EC 4.2.1.84). Catalysed by nitrile hydratase subunit alpha: nthA.
  Benzonitrile <=> Benzamide. Benzonitrile + H2O <=> Benzamide (R05596, EC 4.2.1.84). Catalysed by nitrile hydratase subunit alpha: nthA.

[Other genes on the map]
  fdx (ACHEXK_08785): ferredoxin, 2Fe-2S [K04755]
